One subsystem of Multi-compartment Zinderia-Clastoptera model (na423/symbiosis_Warburg), a genome-scale metabolic model of an organism or community that the file does not name: 3 reactions and 3 genes.

reaction | equation | compartment | EC | gene rule | PMID
ZIN_SHKK | ATP + Shikimate -> ADP + H+ + Shikimate 5-phosphate | zinderia | 2.7.1.71 | ZICARI_171 | -
ZIN_PSCVT | Phosphoenolpyruvate + Shikimate 5-phosphate -> 5-O-(1-Carboxyvinyl)-3-phosphoshikimate + Phosphate | zinderia | 2.5.1.19 | ZICARI_036 | -
ZIN_CHORS | 5-O-(1-Carboxyvinyl)-3-phosphoshikimate -> chorismate + Phosphate | zinderia | 4.2.3.5 | ZICARI_055 | -

Genes: ZICARI_171, ZICARI_036, ZICARI_055

Subsystem: Chorismate biosynthesis